KBase model GCF_000165485.1: Galactose metabolism
Organism: Allostigmatella aurantiaca DW4/3-1
5 reactions and 15 genes.
The model file names no subsystems; reactions are grouped by the subsystem or pathway that their identifiers have in BiGG, VMH, KEGG or MetaCyc, so a group may be only a fragment of its pathway.

reaction | equation | compartment | EC | gene rule | PMID
ATP:D-tagatose-6-phosphate 1-phosphotransferase | ATP + D-Tagatose 6-phosphate ⇌ ADP + H+ + D-Tagatose 1,6-biphosphate | cytosol | 2.7.1.11, 2.7.1.144, 2.7.1.56 | STAUR_RS22275 or (STAUR_RS25300 and STAUR_RS06980) | -
UDPglucose 4-epimerase | UDP-glucose ⇌ UDP-galactose | cytosol | 5.1.3.2 | STAUR_RS03350 and STAUR_RS07280 and STAUR_RS22100 and STAUR_RS11330 and STAUR_RS11610 and STAUR_RS19810 and STAUR_RS20885 and STAUR_RS17770 and STAUR_RS13375 | -
sucrose glucohydrolase | H2O + Sucrose → D-Glucose + D-Fructose | cytosol | 3.2.1.10, 3.2.1.20, 3.2.1.48 | STAUR_RS18780 | -
Raffinose fructohydrolase | H2O + Melitose → D-Fructose + Melibiose | cytosol | 3.2.1.26 | STAUR_RS01290 | -
ATP:D-galactose 1-phosphotransferase | ATP + Galactose ⇌ ADP + H+ + D-Galactose 1-phosphate | cytosol | 2.7.1.6 | STAUR_RS21745 | -